# Cardiolipin Biosynthesis CL(i-13:0/i-19:0/i-17:0/i-16:0) (SMP0059387, PW060326)

Organism: Homo sapiens
Category: Disease

## Description
Cardiolipin (CL) is an important component of the inner mitochondrial membrane where it constitutes about 20% of the total lipid composition. It is essential for the optimal function of numerous enzymes that are involved in mitochondrial energy metabolism. (Wikipedia) Cardiolipin biosynthesis occurs mainly in the mitochondria, but there also exists an alternative synthesis route for CDP-diacylglycerol that takes place in the endoplasmic reticulum. This second route may supplement this pathway. All membrane-localized enzymes are coloured dark green in the image. First, dihydroxyacetone phosphate (or glycerone phosphate) from glycolysis is used by the cytosolic enzyme glycerol-3-phosphate dehydrogenase [NAD(+)] to synthesize sn-glycerol 3-phosphate. Second, the mitochondrial outer membrane enzyme glycerol-3-phosphate acyltransferase esterifies an acyl-group to the sn-1 position of sn-glycerol 3-phosphate to form 1-acyl-sn-glycerol 3-phosphate (lysophosphatidic acid or LPA). Third, the enzyme 1-acyl-sn-glycerol-3-phosphate acyltransferase converts LPA into phosphatidic acid (PA or 1,2-diacyl-sn-glycerol 3-phosphate) by esterifying an acyl-group to the sn-2 position of the glycerol backbone. PA is then transferred to the inner mitochondrial membrane to continue cardiolipin synthesis. Fourth, magnesium-dependent phosphatidate cytidylyltransferase catalyzes the conversion of PA into CDP-diacylglycerol. Fifth, CDP-diacylglycerol--glycerol-3-phosphate 3-phosphatidyltransferase synthesizes phosphatidylglycerophosphate (PGP). Sixth, phosphatidylglycerophosphatase and protein-tyrosine phosphatase dephosphorylates PGP to form phosphatidylglycerol (PG). Last, cardiolipin synthase catalyzes the synthesis of cardiolipin by transferring a phosphatidyl group from a second CDP-diacylglycerol to PG. It requires a divalent metal cation cofactor. Newly synthesized cardiolipins undergo remodeling, a process carried out by the enzyme tafazzin. A mutated tafazzin gene disrupts this post-synthetic remodeling and causes Barth syndrome (BTHS), an X-linked human disease (PMID: 16973164). BTHS patients seem to lack acyl specificity and consequently, many potential cardiolipin species can exist (PMID: 16226238).

## Reactions
1. NADH + Dihydroxyacetone phosphate + Hydrogen Ion => NAD + Glycerol 3-phosphate; catalysed by Glycerol-3-phosphate dehydrogenase [NAD(+)], cytoplasmic (GPD1)
2. Isotridecanoyl-CoA + Glycerol 3-phosphate => Coenzyme A + LPA(i-13:0/0:0); catalysed by Glycerol-3-phosphate acyltransferase 1, mitochondrial (GPAM)
3. LPA(i-13:0/0:0) + Isononadecanoyl-CoA => Coenzyme A + PA(i-13:0/i-19:0); catalysed by 1-acyl-sn-glycerol-3-phosphate acyltransferase epsilon (AGPAT5)
4. Cytidine triphosphate + PA(i-13:0/i-19:0) => CDP-DG(i-13:0/i-19:0) + Pyrophosphate; catalysed by Phosphatidate cytidylyltransferase 2 (CDS2); EC 2.7.7.41
5. CDP-DG(i-13:0/i-19:0) + Glycerol 3-phosphate => PGP(i-13:0/i-19:0) + Cytidine monophosphate; catalysed by CDP-diacylglycerol--glycerol-3-phosphate 3-phosphatidyltransferase, mitochondrial (PGS1); EC 2.7.8.5
6. PGP(i-13:0/i-19:0) + Water => PG(i-13:0/i-19:0) + Phosphate; catalysed by Phosphatidylglycerophosphatase and protein-tyrosine phosphatase 1 (PTPMT1)
7. CDP-DG(i-17:0/i-16:0) + PG(i-13:0/i-19:0) => Cytidine monophosphate + CL(i-13:0/i-19:0/i-17:0/i-16:0); catalysed by Cardiolipin synthase (CRLS1)

## Linked pathways
Glycolysis via Dihydroxyacetone phosphate

## Proteins
Phosphatidate cytidylyltransferase 2 (CDS2, O95674); Cardiolipin synthase (CRLS1, Q9UJA2); CDP-diacylglycerol--glycerol-3-phosphate 3-phosphatidyltransferase, mitochondrial (PGS1, Q32NB8); Glycerol-3-phosphate acyltransferase 1, mitochondrial (GPAM, Q9HCL2); Glycerol-3-phosphate dehydrogenase [NAD(+)], cytoplasmic (GPD1, P21695); Phosphatidylglycerophosphatase and protein-tyrosine phosphatase 1 (PTPMT1, Q8WUK0); 1-acyl-sn-glycerol-3-phosphate acyltransferase epsilon (AGPAT5, Q9NUQ2)

## Metabolites
CDP-DG(i-13:0/i-19:0); CDP-DG(i-17:0/i-16:0); CL(i-13:0/i-19:0/i-17:0/i-16:0); Coenzyme A; Cytidine monophosphate; Cytidine triphosphate; Dihydroxyacetone phosphate; Glycerol 3-phosphate; Hydrogen Ion; Isononadecanoyl-CoA; Isotridecanoyl-CoA; LPA(i-13:0/0:0); NAD; NADH; PA(i-13:0/i-19:0); PG(i-13:0/i-19:0); PGP(i-13:0/i-19:0); Phosphate; Pyrophosphate; Water

## References
PMID 16678169, PMID 21173190, PMID 22409430, PMID 18238778, PMID 16460752, PMID 24549054, PMID 7772607, PMID 14702039, PMID 17974005